One subsystem of AGORA2 Bacteroides ovatus SD CC 2a, a genome-scale metabolic model of Bacteroides ovatus SD CC 2a, version 2.01: 5 reactions and 36 genes.

reaction | equation | compartment | EC | gene rule | PMID
b-galactosidase | H2O + Lactose → D-Galactose + D-glucose | cytosol | 3.2.1.23 | (702444.3.peg.1056 and 702444.3.peg.1651 and 702444.3.peg.285 and 702444.3.peg.286 and 702444.3.peg.3887 and 702444.3.peg.3888 and 702444.3.peg.4287 and 702444.3.peg.4288 and 702444.3.peg.4334 and 702444.3.peg.4680 and 702444.3.peg.502 and 702444.3.peg.54 and 702444.3.peg.55) or 702444.3.peg.1450 or (702444.3.peg.152 and 702444.3.peg.1934 and 702444.3.peg.2032 and 702444.3.peg.2304 and 702444.3.peg.2712 and 702444.3.peg.2715 and 702444.3.peg.284 and 702444.3.peg.3216 and 702444.3.peg.3801 and 702444.3.peg.4176 and 702444.3.peg.4348 and 702444.3.peg.4439) or (702444.3.peg.2046 and 702444.3.peg.321) or 702444.3.peg.3670 or 702444.3.peg.3976 or 702444.3.peg.4578 or 702444.3.peg.4794 | -
Galactokinase | ATP + D-Galactose → ADP + D-galactopyranose 1-phosphate + H+ | cytosol | 2.7.1.6 | 702444.3.peg.1739 | -
UDPglucose-Hexose-1-Phosphate Uridylyltransferase | D-galactopyranose 1-phosphate + UDPglucose ⇌ D-Glucose 1-phosphate + UDP-D-galactose(2-) | cytosol | 2.7.7.12 | - | -
UTP-Glucose-1-Phosphate Uridylyltransferase | D-Glucose 1-phosphate + H+ + UTP ⇌ Diphosphate + UDPglucose | cytosol | 2.7.7.9 | - | -
UDPglucose 4-Epimerase | UDPglucose ⇌ UDP-D-galactose(2-) | cytosol | 5.1.3.2 | 702444.3.peg.1727 or 702444.3.peg.254 or 702444.3.peg.775 | -

Genes: 702444.3.peg.1739, 702444.3.peg.1056, 702444.3.peg.1651, 702444.3.peg.285, 702444.3.peg.286, 702444.3.peg.3887, 702444.3.peg.3888, 702444.3.peg.4287, 702444.3.peg.4288, 702444.3.peg.4334, 702444.3.peg.4680, 702444.3.peg.502, 702444.3.peg.54, 702444.3.peg.55, 702444.3.peg.1450, 702444.3.peg.152, 702444.3.peg.1934, 702444.3.peg.2032, 702444.3.peg.2304, 702444.3.peg.2712, 702444.3.peg.2715, 702444.3.peg.284, 702444.3.peg.3216, 702444.3.peg.3801, 702444.3.peg.4176, 702444.3.peg.4348, 702444.3.peg.4439, 702444.3.peg.2046, 702444.3.peg.321, 702444.3.peg.3670, 702444.3.peg.3976, 702444.3.peg.4578, 702444.3.peg.4794, 702444.3.peg.1727, 702444.3.peg.254, 702444.3.peg.775

Subsystem: Galactose metabolism